One subsystem of iMM1415 (opencobra/m_model_collection), a genome-scale metabolic model of Mus musculus: 14 reactions and 12 genes.
The model file names no subsystems; reactions are grouped by the subsystem or pathway that their identifiers have in BiGG, VMH, KEGG or MetaCyc, so a group may be only a fragment of its pathway.

1. N-acetylgalactosamine kinase, EC 2.7.1.157, 2.7.1.162
   ATP C10H12N5O13P3 + N-Acetyl-D-galactosamine => N-Acetyl-D-galactosamine 1-phosphate + H+ + ADP C10H12N5O10P2  (cytosol)

2. UDP-N-acetylgalactosamine diphosphorylase, EC 2.7.7.83
   UTP C9H11N2O15P3 + N-Acetyl-D-galactosamine 1-phosphate + H+ => Diphosphate + UDP-N-acetyl-D-galactosamine  (cytosol)

3. N-acetylgalactosamine kinase (ITP)
   ITP C10H11N4O14P3 + N-Acetyl-D-galactosamine => N-Acetyl-D-galactosamine 1-phosphate + H+ + IDP C10H11N4O11P2  (cytosol)

4. N-Acetylneuraminate 9-phosphate pyruvate-lyase (pyruvate-phosphorylating), EC 2.5.1.57
   H2O + Phosphoenolpyruvate + N-Acetyl-D-mannosamine 6-phosphate => N-Acetylneuraminate 9-phosphate + Phosphate  (cytosol)
   Genes: Nans

5. N-Acetylneuraminate 9-phosphate phosphohydrolase, EC 3.1.3.29
   H2O + N-Acetylneuraminate 9-phosphate => Phosphate + N-Acetylneuraminate  (cytosol)

6. CMPSAS
   CTP C9H12N3O14P3 + N-Acetylneuraminate => Diphosphate + CMP-N-acetylneuraminate  (cytosol)
   Genes: Cmas

7. N-Acetylneuraminate 9-phosphate pyruvate-lyase (pyruvate-phosphorylating)
   H2O + Phosphoenolpyruvate + D-Mannose 6-phosphate => 2-keto-3-deoxy-D-glycero-D-galactononic acid 9-phosphate + Phosphate  (cytosol)
   Genes: Nans

8. 2-keto-3deoxy-D-glycero-D-galactononic acid phosphohydrolase
   H2O + 2-keto-3-deoxy-D-glycero-D-galactononic acid 9-phosphate => 2-keto-3-deoxy-D-glycero-D-galactononic acid + Phosphate  (cytosol)

9. CHTNASE
   2 H2O + Chtn c => 3 N-Acetyl-D-glucosamine  (cytosol)
   Genes: Chia1 or Mansc1 or Chit1

10. N-acetylglucosamine 2-epimerase, EC 5.1.3.8
   N-Acetyl-D-glucosamine <=> N-Acetyl-D-mannosamine  (cytosol)
   Genes: Renbp

11. Chitinase, extracellular
   2 H2O + Chtn c => 3 N-Acetyl-D-glucosamine  (extracellular)
   Genes: Chia1

12. CMP sialic acid synthase, nuclear, EC 2.7.7.43
   N-Acetylneuraminate + CTP C9H12N3O14P3 => CMP-N-acetylneuraminate + Diphosphate  (nucleus)
   Genes: Cmas

13. Hexokinase (D-glucosamine:ATP), EC 2.7.1.1, 2.7.1.8
   D-Glucosamine + ATP C10H12N5O13P3 => D-Glucosamine 6-phosphate + H+ + ADP C10H12N5O10P2  (cytosol)
   Genes: Gck or Hk2 or Hk1 or Gck or Hkdc1 or Hk1 or Gck or Hk1 or Hk1 or Hk3 or Hk1

14. ACGAM6PSi
   Acetyl-CoA + D-Glucosamine 6-phosphate => H+ + CoA + N-Acetyl-D-glucosamine 6-phosphate  (cytosol)
   Genes: Gnpnat1

Subsystem: Aminosugar metabolism